1-acyl-sn-glycerol-3-phosphate acyltransferase alpha (gene AGPAT1, UniProt Q99943, HMDBP01581, locus 6p21.3); also called 1-AGP acyltransferase 1, 1-AGPAT 1, 1-acylglycerol-3-phosphate O-acyltransferase 1, LPAAT-alpha, Lysophosphatidic acid acyltransferase alpha, Protein G15 (part 8 of 96)

Organism: Homo sapiens

Associated metabolites:
PA(22:1(13Z)/20:3(8Z,11Z,14Z)); PA(22:1(13Z)/20:3(8Z,11Z,14Z)-2OH(5,6)); PA(22:1(13Z)/20:3(8Z,11Z,14Z)-O(5,6)); PA(22:1(13Z)/20:4(5E,8Z,12Z,14Z)-OH(11R)); PA(22:1(13Z)/20:4(5Z,7E,11Z,14Z)-OH(9)); PA(22:1(13Z)/20:4(5Z,8Z,10E,14Z)-OH(12S)); PA(22:1(13Z)/20:4(5Z,8Z,11Z,13E)+=O(15)); PA(22:1(13Z)/20:4(5Z,8Z,11Z,13E)-OH(15S)); PA(22:1(13Z)/20:4(5Z,8Z,11Z,14Z)); PA(22:1(13Z)/20:4(5Z,8Z,11Z,14Z)-OH(16R)); PA(22:1(13Z)/20:4(5Z,8Z,11Z,14Z)-OH(17)); PA(22:1(13Z)/20:4(5Z,8Z,11Z,14Z)-OH(18R)); PA(22:1(13Z)/20:4(5Z,8Z,11Z,14Z)-OH(19S)); PA(22:1(13Z)/20:4(5Z,8Z,11Z,14Z)-OH(20)); PA(22:1(13Z)/20:4(6E,8Z,11Z,13E)-2OH(5S,15S)); PA(22:1(13Z)/20:4(6E,8Z,11Z,14Z)+=O(5)); PA(22:1(13Z)/20:4(6E,8Z,11Z,14Z)-OH(5S)); PA(22:1(13Z)/20:4(6Z,8E,10E,14Z)-2OH(5S,12R)); PA(22:1(13Z)/20:4(7E,9E,11Z,13E)-3OH(5S,6R,15S)); PA(22:1(13Z)/20:4(8Z,11Z,14Z,17Z)); PA(22:1(13Z)/20:4(8Z,11Z,14Z,17Z)-2OH(5S,6R)); PA(22:1(13Z)/20:5(5Z,8Z,10E,14Z,17Z)-OH(12)); PA(22:1(13Z)/20:5(5Z,8Z,11Z,14Z,16E)-OH(18)); PA(22:1(13Z)/20:5(5Z,8Z,11Z,14Z,16E)-OH(18R)); PA(22:1(13Z)/20:5(5Z,8Z,11Z,14Z,17Z)); PA(22:1(13Z)/20:5(6E,8Z,11Z,14Z,17Z)-OH(5)); PA(22:1(13Z)/20:5(7Z,9Z,11E,13E,17Z)-3OH(5,6,15)); PA(22:1(13Z)/22:0); PA(22:1(13Z)/22:1(13Z)); PA(22:1(13Z)/22:2(13Z,16Z)); PA(22:1(13Z)/22:4(7Z,10Z,13Z,16Z)); PA(22:1(13Z)/22:5(4Z,7Z,10Z,13Z,16Z)); PA(22:1(13Z)/22:5(4Z,7Z,10Z,13Z,19Z)-O(16,17)); PA(22:1(13Z)/22:5(7Z,10Z,13Z,16Z,19Z)); PA(22:1(13Z)/22:6(4Z,7Z,10Z,12E,16Z,19Z)-OH(14)); PA(22:1(13Z)/22:6(4Z,7Z,10Z,13E,15E,19Z)-OH(17)); PA(22:1(13Z)/22:6(4Z,7Z,10Z,13Z,16Z,19Z)); PA(22:1(13Z)/22:6(4Z,7Z,11E,13Z,15E,19Z)-2OH(10S,17)); PA(22:1(13Z)/22:6(4Z,8Z,10Z,13Z,16Z,19Z)-OH(7)); PA(22:1(13Z)/22:6(5Z,7Z,10Z,13Z,16Z,19Z)-OH(4)); PA(22:1(13Z)/22:6(5Z,8E,10Z,13Z,15E,19Z)-2OH(7S, 17S)); PA(22:1(13Z)/24:0); PA(22:1(13Z)/24:1(15Z)); PA(22:1(13Z)/5-iso PGF2VI); PA(22:1(13Z)/6 keto-PGF1alpha); PA(22:1(13Z)/LTE4); PA(22:1(13Z)/PGD1); PA(22:1(13Z)/PGD2); PA(22:1(13Z)/PGE1); PA(22:1(13Z)/PGE2); PA(22:1(13Z)/PGF1alpha); PA(22:1(13Z)/PGF2alpha); PA(22:1(13Z)/PGJ2); PA(22:1(13Z)/TXB2); PA(22:2(13Z,16Z)/14:0); PA(22:2(13Z,16Z)/14:1(9Z)); PA(22:2(13Z,16Z)/15:0); PA(22:2(13Z,16Z)/16:0); PA(22:2(13Z,16Z)/16:1(9Z)); PA(22:2(13Z,16Z)/18:0); PA(22:2(13Z,16Z)/18:1(11Z)); PA(22:2(13Z,16Z)/18:1(12Z)-2OH(9,10)); PA(22:2(13Z,16Z)/18:1(12Z)-O(9S,10R)); PA(22:2(13Z,16Z)/18:1(9Z)); PA(22:2(13Z,16Z)/18:1(9Z)-O(12,13)); PA(22:2(13Z,16Z)/18:2(10E,12Z)+=O(9)); PA(22:2(13Z,16Z)/18:2(9Z,11E)+=O(13)); PA(22:2(13Z,16Z)/18:2(9Z,12Z)); PA(22:2(13Z,16Z)/18:3(10,12,15)-OH(9)); PA(22:2(13Z,16Z)/18:3(6Z,9Z,12Z)); PA(22:2(13Z,16Z)/18:3(9,11,15)-OH(13)); PA(22:2(13Z,16Z)/18:3(9Z,12Z,15Z)); PA(22:2(13Z,16Z)/18:4(6Z,9Z,12Z,15Z)); PA(22:2(13Z,16Z)/20:0); PA(22:2(13Z,16Z)/20:1(11Z)); PA(22:2(13Z,16Z)/20:2(11Z,14Z)); PA(22:2(13Z,16Z)/20:3(5Z,11Z,14Z)-O(8,9)); PA(22:2(13Z,16Z)/20:3(5Z,8Z,11Z)); PA(22:2(13Z,16Z)/20:3(5Z,8Z,11Z)-O(14R,15S)); PA(22:2(13Z,16Z)/20:3(5Z,8Z,14Z)-O(11S,12R)); PA(22:2(13Z,16Z)/20:3(6,8,11)-OH(5)); PA(22:2(13Z,16Z)/20:3(8Z,11Z,14Z)); PA(22:2(13Z,16Z)/20:3(8Z,11Z,14Z)-2OH(5,6)); PA(22:2(13Z,16Z)/20:3(8Z,11Z,14Z)-O(5,6)); PA(22:2(13Z,16Z)/20:4(5E,8Z,12Z,14Z)-OH(11R)); PA(22:2(13Z,16Z)/20:4(5Z,7E,11Z,14Z)-OH(9)); PA(22:2(13Z,16Z)/20:4(5Z,8Z,10E,14Z)-OH(12S)); PA(22:2(13Z,16Z)/20:4(5Z,8Z,11Z,13E)+=O(15)); PA(22:2(13Z,16Z)/20:4(5Z,8Z,11Z,13E)-OH(15S)); PA(22:2(13Z,16Z)/20:4(5Z,8Z,11Z,14Z)); PA(22:2(13Z,16Z)/20:4(5Z,8Z,11Z,14Z)-OH(16R)); PA(22:2(13Z,16Z)/20:4(5Z,8Z,11Z,14Z)-OH(17)); PA(22:2(13Z,16Z)/20:4(5Z,8Z,11Z,14Z)-OH(18R)); PA(22:2(13Z,16Z)/20:4(5Z,8Z,11Z,14Z)-OH(19S)); PA(22:2(13Z,16Z)/20:4(5Z,8Z,11Z,14Z)-OH(20)); PA(22:2(13Z,16Z)/20:4(6E,8Z,11Z,13E)-2OH(5S,15S)); PA(22:2(13Z,16Z)/20:4(6E,8Z,11Z,14Z)+=O(5)); PA(22:2(13Z,16Z)/20:4(6E,8Z,11Z,14Z)-OH(5S)); PA(22:2(13Z,16Z)/20:4(6Z,8E,10E,14Z)-2OH(5S,12R)); PA(22:2(13Z,16Z)/20:4(7E,9E,11Z,13E)-3OH(5S,6R,15S)); PA(22:2(13Z,16Z)/20:4(8Z,11Z,14Z,17Z)); PA(22:2(13Z,16Z)/20:4(8Z,11Z,14Z,17Z)-2OH(5S,6R)); PA(22:2(13Z,16Z)/20:5(5Z,8Z,10E,14Z,17Z)-OH(12)); PA(22:2(13Z,16Z)/20:5(5Z,8Z,11Z,14Z,16E)-OH(18)); PA(22:2(13Z,16Z)/20:5(5Z,8Z,11Z,14Z,16E)-OH(18R)); PA(22:2(13Z,16Z)/20:5(5Z,8Z,11Z,14Z,17Z)); PA(22:2(13Z,16Z)/20:5(6E,8Z,11Z,14Z,17Z)-OH(5)); PA(22:2(13Z,16Z)/20:5(7Z,9Z,11E,13E,17Z)-3OH(5,6,15)); PA(22:2(13Z,16Z)/22:0); PA(22:2(13Z,16Z)/22:1(13Z)); PA(22:2(13Z,16Z)/22:2(13Z,16Z)); PA(22:2(13Z,16Z)/22:4(7Z,10Z,13Z,16Z)); PA(22:2(13Z,16Z)/22:5(4Z,7Z,10Z,13Z,16Z)); PA(22:2(13Z,16Z)/22:5(4Z,7Z,10Z,13Z,19Z)-O(16,17)); PA(22:2(13Z,16Z)/22:5(7Z,10Z,13Z,16Z,19Z)); PA(22:2(13Z,16Z)/22:6(4Z,7Z,10Z,12E,16Z,19Z)-OH(14)); PA(22:2(13Z,16Z)/22:6(4Z,7Z,10Z,13E,15E,19Z)-OH(17)); PA(22:2(13Z,16Z)/22:6(4Z,7Z,10Z,13Z,16Z,19Z)); PA(22:2(13Z,16Z)/22:6(4Z,7Z,11E,13Z,15E,19Z)-2OH(10S,17)); PA(22:2(13Z,16Z)/22:6(4Z,8Z,10Z,13Z,16Z,19Z)-OH(7)); PA(22:2(13Z,16Z)/22:6(5Z,7Z,10Z,13Z,16Z,19Z)-OH(4)); PA(22:2(13Z,16Z)/22:6(5Z,8E,10Z,13Z,15E,19Z)-2OH(7S, 17S)); PA(22:2(13Z,16Z)/24:0); PA(22:2(13Z,16Z)/24:1(15Z)); PA(22:2(13Z,16Z)/5-iso PGF2VI); PA(22:2(13Z,16Z)/6 keto-PGF1alpha); PA(22:2(13Z,16Z)/LTE4); PA(22:2(13Z,16Z)/PGD1); PA(22:2(13Z,16Z)/PGD2); PA(22:2(13Z,16Z)/PGE1); PA(22:2(13Z,16Z)/PGE2); PA(22:2(13Z,16Z)/PGF1alpha); PA(22:2(13Z,16Z)/PGF2alpha); PA(22:2(13Z,16Z)/PGJ2); PA(22:2(13Z,16Z)/TXB2); PA(22:4(7Z,10Z,13Z,16Z)/14:0); PA(22:4(7Z,10Z,13Z,16Z)/14:1(9Z)); PA(22:4(7Z,10Z,13Z,16Z)/15:0); PA(22:4(7Z,10Z,13Z,16Z)/16:0); PA(22:4(7Z,10Z,13Z,16Z)/16:1(9Z)); PA(22:4(7Z,10Z,13Z,16Z)/18:0); PA(22:4(7Z,10Z,13Z,16Z)/18:1(11Z)); PA(22:4(7Z,10Z,13Z,16Z)/18:1(12Z)-2OH(9,10)); PA(22:4(7Z,10Z,13Z,16Z)/18:1(12Z)-O(9S,10R)); PA(22:4(7Z,10Z,13Z,16Z)/18:1(9Z)); PA(22:4(7Z,10Z,13Z,16Z)/18:1(9Z)-O(12,13)); PA(22:4(7Z,10Z,13Z,16Z)/18:2(10E,12Z)+=O(9)); PA(22:4(7Z,10Z,13Z,16Z)/18:2(9Z,11E)+=O(13)); PA(22:4(7Z,10Z,13Z,16Z)/18:2(9Z,12Z)); PA(22:4(7Z,10Z,13Z,16Z)/18:3(10,12,15)-OH(9)); PA(22:4(7Z,10Z,13Z,16Z)/18:3(6Z,9Z,12Z)); PA(22:4(7Z,10Z,13Z,16Z)/18:3(9,11,15)-OH(13)); PA(22:4(7Z,10Z,13Z,16Z)/18:3(9Z,12Z,15Z)); PA(22:4(7Z,10Z,13Z,16Z)/18:4(6Z,9Z,12Z,15Z)); PA(22:4(7Z,10Z,13Z,16Z)/20:0); PA(22:4(7Z,10Z,13Z,16Z)/20:1(11Z)); PA(22:4(7Z,10Z,13Z,16Z)/20:2(11Z,14Z)); PA(22:4(7Z,10Z,13Z,16Z)/20:3(5Z,11Z,14Z)-O(8,9)); PA(22:4(7Z,10Z,13Z,16Z)/20:3(5Z,8Z,11Z)); PA(22:4(7Z,10Z,13Z,16Z)/20:3(5Z,8Z,11Z)-O(14R,15S)); PA(22:4(7Z,10Z,13Z,16Z)/20:3(5Z,8Z,14Z)-O(11S,12R)); PA(22:4(7Z,10Z,13Z,16Z)/20:3(6,8,11)-OH(5)); PA(22:4(7Z,10Z,13Z,16Z)/20:3(8Z,11Z,14Z)); PA(22:4(7Z,10Z,13Z,16Z)/20:3(8Z,11Z,14Z)-2OH(5,6)); PA(22:4(7Z,10Z,13Z,16Z)/20:3(8Z,11Z,14Z)-O(5,6)); PA(22:4(7Z,10Z,13Z,16Z)/20:4(5E,8Z,12Z,14Z)-OH(11R)); PA(22:4(7Z,10Z,13Z,16Z)/20:4(5Z,7E,11Z,14Z)-OH(9)); PA(22:4(7Z,10Z,13Z,16Z)/20:4(5Z,8Z,10E,14Z)-OH(12S)); PA(22:4(7Z,10Z,13Z,16Z)/20:4(5Z,8Z,11Z,13E)+=O(15)); PA(22:4(7Z,10Z,13Z,16Z)/20:4(5Z,8Z,11Z,13E)-OH(15S)); PA(22:4(7Z,10Z,13Z,16Z)/20:4(5Z,8Z,11Z,14Z)); PA(22:4(7Z,10Z,13Z,16Z)/20:4(5Z,8Z,11Z,14Z)-OH(16R)); PA(22:4(7Z,10Z,13Z,16Z)/20:4(5Z,8Z,11Z,14Z)-OH(17)); PA(22:4(7Z,10Z,13Z,16Z)/20:4(5Z,8Z,11Z,14Z)-OH(18R)); PA(22:4(7Z,10Z,13Z,16Z)/20:4(5Z,8Z,11Z,14Z)-OH(19S)); PA(22:4(7Z,10Z,13Z,16Z)/20:4(5Z,8Z,11Z,14Z)-OH(20)); PA(22:4(7Z,10Z,13Z,16Z)/20:4(6E,8Z,11Z,13E)-2OH(5S,15S)); PA(22:4(7Z,10Z,13Z,16Z)/20:4(6E,8Z,11Z,14Z)+=O(5)); PA(22:4(7Z,10Z,13Z,16Z)/20:4(6E,8Z,11Z,14Z)-OH(5S)); PA(22:4(7Z,10Z,13Z,16Z)/20:4(6Z,8E,10E,14Z)-2OH(5S,12R)); PA(22:4(7Z,10Z,13Z,16Z)/20:4(7E,9E,11Z,13E)-3OH(5S,6R,15S)); PA(22:4(7Z,10Z,13Z,16Z)/20:4(8Z,11Z,14Z,17Z)); PA(22:4(7Z,10Z,13Z,16Z)/20:4(8Z,11Z,14Z,17Z)-2OH(5S,6R)); PA(22:4(7Z,10Z,13Z,16Z)/20:5(5Z,8Z,10E,14Z,17Z)-OH(12)); PA(22:4(7Z,10Z,13Z,16Z)/20:5(5Z,8Z,11Z,14Z,16E)-OH(18)); PA(22:4(7Z,10Z,13Z,16Z)/20:5(5Z,8Z,11Z,14Z,16E)-OH(18R)); PA(22:4(7Z,10Z,13Z,16Z)/20:5(5Z,8Z,11Z,14Z,17Z)); PA(22:4(7Z,10Z,13Z,16Z)/20:5(6E,8Z,11Z,14Z,17Z)-OH(5)); PA(22:4(7Z,10Z,13Z,16Z)/20:5(7Z,9Z,11E,13E,17Z)-3OH(5,6,15)); PA(22:4(7Z,10Z,13Z,16Z)/22:0); PA(22:4(7Z,10Z,13Z,16Z)/22:1(13Z)); PA(22:4(7Z,10Z,13Z,16Z)/22:2(13Z,16Z)); PA(22:4(7Z,10Z,13Z,16Z)/22:4(7Z,10Z,13Z,16Z)); PA(22:4(7Z,10Z,13Z,16Z)/22:5(4Z,7Z,10Z,13Z,16Z)); PA(22:4(7Z,10Z,13Z,16Z)/22:5(4Z,7Z,10Z,13Z,19Z)-O(16,17)); PA(22:4(7Z,10Z,13Z,16Z)/22:5(7Z,10Z,13Z,16Z,19Z)); PA(22:4(7Z,10Z,13Z,16Z)/22:6(4Z,7Z,10Z,12E,16Z,19Z)-OH(14)); PA(22:4(7Z,10Z,13Z,16Z)/22:6(4Z,7Z,10Z,13E,15E,19Z)-OH(17)); PA(22:4(7Z,10Z,13Z,16Z)/22:6(4Z,7Z,10Z,13Z,16Z,19Z)); PA(22:4(7Z,10Z,13Z,16Z)/22:6(4Z,7Z,11E,13Z,15E,19Z)-2OH(10S,17)); PA(22:4(7Z,10Z,13Z,16Z)/22:6(4Z,8Z,10Z,13Z,16Z,19Z)-OH(7)); PA(22:4(7Z,10Z,13Z,16Z)/22:6(5Z,7Z,10Z,13Z,16Z,19Z)-OH(4)); PA(22:4(7Z,10Z,13Z,16Z)/22:6(5Z,8E,10Z,13Z,15E,19Z)-2OH(7S, 17S)); PA(22:4(7Z,10Z,13Z,16Z)/24:0); PA(22:4(7Z,10Z,13Z,16Z)/24:1(15Z)); PA(22:4(7Z,10Z,13Z,16Z)/5-iso PGF2VI); PA(22:4(7Z,10Z,13Z,16Z)/6 keto-PGF1alpha); PA(22:4(7Z,10Z,13Z,16Z)/LTE4); PA(22:4(7Z,10Z,13Z,16Z)/PGD1); PA(22:4(7Z,10Z,13Z,16Z)/PGD2); PA(22:4(7Z,10Z,13Z,16Z)/PGE1); PA(22:4(7Z,10Z,13Z,16Z)/PGE2); PA(22:4(7Z,10Z,13Z,16Z)/PGF1alpha); PA(22:4(7Z,10Z,13Z,16Z)/PGF2alpha); PA(22:4(7Z,10Z,13Z,16Z)/PGJ2); PA(22:4(7Z,10Z,13Z,16Z)/TXB2); PA(22:5(4Z,7Z,10Z,13Z,16Z)/14:0); PA(22:5(4Z,7Z,10Z,13Z,16Z)/14:1(9Z)); PA(22:5(4Z,7Z,10Z,13Z,16Z)/15:0); PA(22:5(4Z,7Z,10Z,13Z,16Z)/16:0); PA(22:5(4Z,7Z,10Z,13Z,16Z)/16:1(9Z)); PA(22:5(4Z,7Z,10Z,13Z,16Z)/18:0); PA(22:5(4Z,7Z,10Z,13Z,16Z)/18:1(11Z)); PA(22:5(4Z,7Z,10Z,13Z,16Z)/18:1(12Z)-2OH(9,10)); PA(22:5(4Z,7Z,10Z,13Z,16Z)/18:1(12Z)-O(9S,10R)); PA(22:5(4Z,7Z,10Z,13Z,16Z)/18:1(9Z)); PA(22:5(4Z,7Z,10Z,13Z,16Z)/18:1(9Z)-O(12,13)); PA(22:5(4Z,7Z,10Z,13Z,16Z)/18:2(10E,12Z)+=O(9)); PA(22:5(4Z,7Z,10Z,13Z,16Z)/18:2(9Z,11E)+=O(13)); PA(22:5(4Z,7Z,10Z,13Z,16Z)/18:2(9Z,12Z)); PA(22:5(4Z,7Z,10Z,13Z,16Z)/18:3(10,12,15)-OH(9)); PA(22:5(4Z,7Z,10Z,13Z,16Z)/18:3(6Z,9Z,12Z)); PA(22:5(4Z,7Z,10Z,13Z,16Z)/18:3(9,11,15)-OH(13)); PA(22:5(4Z,7Z,10Z,13Z,16Z)/18:3(9Z,12Z,15Z)); PA(22:5(4Z,7Z,10Z,13Z,16Z)/18:4(6Z,9Z,12Z,15Z)); PA(22:5(4Z,7Z,10Z,13Z,16Z)/20:0); PA(22:5(4Z,7Z,10Z,13Z,16Z)/20:1(11Z)); PA(22:5(4Z,7Z,10Z,13Z,16Z)/20:2(11Z,14Z)); PA(22:5(4Z,7Z,10Z,13Z,16Z)/20:3(5Z,11Z,14Z)-O(8,9)); PA(22:5(4Z,7Z,10Z,13Z,16Z)/20:3(5Z,8Z,11Z)); PA(22:5(4Z,7Z,10Z,13Z,16Z)/20:3(5Z,8Z,11Z)-O(14R,15S)); PA(22:5(4Z,7Z,10Z,13Z,16Z)/20:3(5Z,8Z,14Z)-O(11S,12R)); PA(22:5(4Z,7Z,10Z,13Z,16Z)/20:3(6,8,11)-OH(5)); PA(22:5(4Z,7Z,10Z,13Z,16Z)/20:3(8Z,11Z,14Z)); PA(22:5(4Z,7Z,10Z,13Z,16Z)/20:3(8Z,11Z,14Z)-2OH(5,6)); PA(22:5(4Z,7Z,10Z,13Z,16Z)/20:3(8Z,11Z,14Z)-O(5,6)); PA(22:5(4Z,7Z,10Z,13Z,16Z)/20:4(5E,8Z,12Z,14Z)-OH(11R)); PA(22:5(4Z,7Z,10Z,13Z,16Z)/20:4(5Z,7E,11Z,14Z)-OH(9)); PA(22:5(4Z,7Z,10Z,13Z,16Z)/20:4(5Z,8Z,10E,14Z)-OH(12S)); PA(22:5(4Z,7Z,10Z,13Z,16Z)/20:4(5Z,8Z,11Z,13E)+=O(15)); PA(22:5(4Z,7Z,10Z,13Z,16Z)/20:4(5Z,8Z,11Z,13E)-OH(15S)); PA(22:5(4Z,7Z,10Z,13Z,16Z)/20:4(5Z,8Z,11Z,14Z)); PA(22:5(4Z,7Z,10Z,13Z,16Z)/20:4(5Z,8Z,11Z,14Z)-OH(16R)); PA(22:5(4Z,7Z,10Z,13Z,16Z)/20:4(5Z,8Z,11Z,14Z)-OH(18R)); PA(22:5(4Z,7Z,10Z,13Z,16Z)/20:4(5Z,8Z,11Z,14Z)-OH(19S)); PA(22:5(4Z,7Z,10Z,13Z,16Z)/20:4(5Z,8Z,11Z,14Z)-OH(20)); PA(22:5(4Z,7Z,10Z,13Z,16Z)/20:4(6E,8Z,11Z,13E)-2OH(5S,15S)); PA(22:5(4Z,7Z,10Z,13Z,16Z)/20:4(6E,8Z,11Z,14Z)+=O(5)); PA(22:5(4Z,7Z,10Z,13Z,16Z)/20:4(6E,8Z,11Z,14Z)-OH(5S)); PA(22:5(4Z,7Z,10Z,13Z,16Z)/20:4(6Z,8E,10E,14Z)-2OH(5S,12R)); PA(22:5(4Z,7Z,10Z,13Z,16Z)/20:4(7E,9E,11Z,13E)-3OH(5S,6R,15S)); PA(22:5(4Z,7Z,10Z,13Z,16Z)/20:4(8Z,11Z,14Z,17Z)); PA(22:5(4Z,7Z,10Z,13Z,16Z)/20:4(8Z,11Z,14Z,17Z)-2OH(5S,6R)); PA(22:5(4Z,7Z,10Z,13Z,16Z)/20:5(5Z,8Z,10E,14Z,17Z)-OH(12)); PA(22:5(4Z,7Z,10Z,13Z,16Z)/20:5(5Z,8Z,11Z,14Z,16E)-OH(18)); PA(22:5(4Z,7Z,10Z,13Z,16Z)/20:5(5Z,8Z,11Z,14Z,16E)-OH(18R)); PA(22:5(4Z,7Z,10Z,13Z,16Z)/20:5(5Z,8Z,11Z,14Z,17Z)); PA(22:5(4Z,7Z,10Z,13Z,16Z)/20:5(6E,8Z,11Z,14Z,17Z)-OH(5)); PA(22:5(4Z,7Z,10Z,13Z,16Z)/20:5(7Z,9Z,11E,13E,17Z)-3OH(5,6,15)); PA(22:5(4Z,7Z,10Z,13Z,16Z)/22:0); PA(22:5(4Z,7Z,10Z,13Z,16Z)/22:1(13Z)); PA(22:5(4Z,7Z,10Z,13Z,16Z)/22:2(13Z,16Z)); PA(22:5(4Z,7Z,10Z,13Z,16Z)/22:4(7Z,10Z,13Z,16Z)); PA(22:5(4Z,7Z,10Z,13Z,16Z)/22:5(4Z,7Z,10Z,13Z,16Z)); PA(22:5(4Z,7Z,10Z,13Z,16Z)/22:5(4Z,7Z,10Z,13Z,19Z)-O(16,17)); PA(22:5(4Z,7Z,10Z,13Z,16Z)/22:5(7Z,10Z,13Z,16Z,19Z)); PA(22:5(4Z,7Z,10Z,13Z,16Z)/22:6(4Z,7Z,10Z,12E,16Z,19Z)-OH(14)); PA(22:5(4Z,7Z,10Z,13Z,16Z)/22:6(4Z,7Z,10Z,13E,15E,19Z)-OH(17)); PA(22:5(4Z,7Z,10Z,13Z,16Z)/22:6(4Z,7Z,10Z,13Z,16Z,19Z)); PA(22:5(4Z,7Z,10Z,13Z,16Z)/22:6(4Z,7Z,11E,13Z,15E,19Z)-2OH(10S,17)); PA(22:5(4Z,7Z,10Z,13Z,16Z)/22:6(4Z,8Z,10Z,13Z,16Z,19Z)-OH(7)); PA(22:5(4Z,7Z,10Z,13Z,16Z)/22:6(5Z,7Z,10Z,13Z,16Z,19Z)-OH(4)); PA(22:5(4Z,7Z,10Z,13Z,16Z)/22:6(5Z,8E,10Z,13Z,15E,19Z)-2OH(7S, 17S)); PA(22:5(4Z,7Z,10Z,13Z,16Z)/24:0); PA(22:5(4Z,7Z,10Z,13Z,16Z)/24:1(15Z)); PA(22:5(4Z,7Z,10Z,13Z,16Z)/5-iso PGF2VI); PA(22:5(4Z,7Z,10Z,13Z,16Z)/6 keto-PGF1alpha); PA(22:5(4Z,7Z,10Z,13Z,16Z)/LTE4); PA(22:5(4Z,7Z,10Z,13Z,16Z)/PGD1); PA(22:5(4Z,7Z,10Z,13Z,16Z)/PGD2); PA(22:5(4Z,7Z,10Z,13Z,16Z)/PGE1); PA(22:5(4Z,7Z,10Z,13Z,16Z)/PGE2); PA(22:5(4Z,7Z,10Z,13Z,16Z)/PGF1alpha); PA(22:5(4Z,7Z,10Z,13Z,16Z)/PGF2alpha); PA(22:5(4Z,7Z,10Z,13Z,16Z)/PGJ2); PA(22:5(4Z,7Z,10Z,13Z,16Z)/TXB2); PA(22:5(4Z,7Z,10Z,13Z,19Z)-O(16,17)/10:0); PA(22:5(4Z,7Z,10Z,13Z,19Z)-O(16,17)/12:0); PA(22:5(4Z,7Z,10Z,13Z,19Z)-O(16,17)/13:0); PA(22:5(4Z,7Z,10Z,13Z,19Z)-O(16,17)/14:0); PA(22:5(4Z,7Z,10Z,13Z,19Z)-O(16,17)/14:1(9Z)); PA(22:5(4Z,7Z,10Z,13Z,19Z)-O(16,17)/15:0); PA(22:5(4Z,7Z,10Z,13Z,19Z)-O(16,17)/16:0); PA(22:5(4Z,7Z,10Z,13Z,19Z)-O(16,17)/16:1(9Z)); PA(22:5(4Z,7Z,10Z,13Z,19Z)-O(16,17)/17:0); PA(22:5(4Z,7Z,10Z,13Z,19Z)-O(16,17)/18:0); PA(22:5(4Z,7Z,10Z,13Z,19Z)-O(16,17)/18:1(11Z)); PA(22:5(4Z,7Z,10Z,13Z,19Z)-O(16,17)/18:1(9Z)); PA(22:5(4Z,7Z,10Z,13Z,19Z)-O(16,17)/18:2(9Z,11Z)); PA(22:5(4Z,7Z,10Z,13Z,19Z)-O(16,17)/18:2(9Z,12Z)); PA(22:5(4Z,7Z,10Z,13Z,19Z)-O(16,17)/18:3(6Z,9Z,12Z)); PA(22:5(4Z,7Z,10Z,13Z,19Z)-O(16,17)/18:3(9Z,12Z,15Z)); PA(22:5(4Z,7Z,10Z,13Z,19Z)-O(16,17)/18:4(6Z,9Z,12Z,15Z)); PA(22:5(4Z,7Z,10Z,13Z,19Z)-O(16,17)/19:0); PA(22:5(4Z,7Z,10Z,13Z,19Z)-O(16,17)/19:2(10Z,13Z)); PA(22:5(4Z,7Z,10Z,13Z,19Z)-O(16,17)/20:0); PA(22:5(4Z,7Z,10Z,13Z,19Z)-O(16,17)/20:1(11Z)); PA(22:5(4Z,7Z,10Z,13Z,19Z)-O(16,17)/20:2(11Z,14Z)); PA(22:5(4Z,7Z,10Z,13Z,19Z)-O(16,17)/20:3(5Z,8Z,11Z)); PA(22:5(4Z,7Z,10Z,13Z,19Z)-O(16,17)/20:3(8Z,11Z,14Z)); PA(22:5(4Z,7Z,10Z,13Z,19Z)-O(16,17)/20:4(5Z,8Z,11Z,14Z)); PA(22:5(4Z,7Z,10Z,13Z,19Z)-O(16,17)/20:4(8Z,11Z,14Z,17Z)); PA(22:5(4Z,7Z,10Z,13Z,19Z)-O(16,17)/20:5(5Z,8Z,11Z,14Z,17Z)); PA(22:5(4Z,7Z,10Z,13Z,19Z)-O(16,17)/21:0); PA(22:5(4Z,7Z,10Z,13Z,19Z)-O(16,17)/22:0); PA(22:5(4Z,7Z,10Z,13Z,19Z)-O(16,17)/22:1(13Z)); PA(22:5(4Z,7Z,10Z,13Z,19Z)-O(16,17)/22:2(13Z,16Z)); PA(22:5(4Z,7Z,10Z,13Z,19Z)-O(16,17)/22:4(7Z,10Z,13Z,16Z)); PA(22:5(4Z,7Z,10Z,13Z,19Z)-O(16,17)/22:5(4Z,7Z,10Z,13Z,16Z)); PA(22:5(4Z,7Z,10Z,13Z,19Z)-O(16,17)/22:5(7Z,10Z,13Z,16Z,19Z)); PA(22:5(4Z,7Z,10Z,13Z,19Z)-O(16,17)/22:6(4Z,7Z,10Z,13Z,16Z,19Z)); PA(22:5(4Z,7Z,10Z,13Z,19Z)-O(16,17)/24:0); PA(22:5(4Z,7Z,10Z,13Z,19Z)-O(16,17)/24:1(15Z)); PA(22:5(4Z,7Z,10Z,13Z,19Z)-O(16,17)/2:0); PA(22:5(4Z,7Z,10Z,13Z,19Z)-O(16,17)/8:0); PA(22:5(4Z,7Z,10Z,13Z,19Z)-O(16,17)/a-13:0); PA(22:5(4Z,7Z,10Z,13Z,19Z)-O(16,17)/a-15:0); PA(22:5(4Z,7Z,10Z,13Z,19Z)-O(16,17)/a-17:0); PA(22:5(4Z,7Z,10Z,13Z,19Z)-O(16,17)/a-21:0); PA(22:5(4Z,7Z,10Z,13Z,19Z)-O(16,17)/a-25:0); PA(22:5(4Z,7Z,10Z,13Z,19Z)-O(16,17)/i-12:0); PA(22:5(4Z,7Z,10Z,13Z,19Z)-O(16,17)/i-13:0); PA(22:5(4Z,7Z,10Z,13Z,19Z)-O(16,17)/i-14:0); PA(22:5(4Z,7Z,10Z,13Z,19Z)-O(16,17)/i-15:0); PA(22:5(4Z,7Z,10Z,13Z,19Z)-O(16,17)/i-16:0); PA(22:5(4Z,7Z,10Z,13Z,19Z)-O(16,17)/i-17:0); PA(22:5(4Z,7Z,10Z,13Z,19Z)-O(16,17)/i-18:0); PA(22:5(4Z,7Z,10Z,13Z,19Z)-O(16,17)/i-19:0); PA(22:5(4Z,7Z,10Z,13Z,19Z)-O(16,17)/i-20:0); PA(22:5(4Z,7Z,10Z,13Z,19Z)-O(16,17)/i-21:0); PA(22:5(4Z,7Z,10Z,13Z,19Z)-O(16,17)/i-22:0); PA(22:5(4Z,7Z,10Z,13Z,19Z)-O(16,17)/i-24:0); PA(22:5(4Z,7Z,10Z,13Z,19Z)-O(16,17)/P-16:0); PA(22:5(7Z,10Z,13Z,16Z,19Z)/14:0); PA(22:5(7Z,10Z,13Z,16Z,19Z)/14:1(9Z)); PA(22:5(7Z,10Z,13Z,16Z,19Z)/15:0); PA(22:5(7Z,10Z,13Z,16Z,19Z)/16:0); PA(22:5(7Z,10Z,13Z,16Z,19Z)/16:1(9Z)); PA(22:5(7Z,10Z,13Z,16Z,19Z)/18:0); PA(22:5(7Z,10Z,13Z,16Z,19Z)/18:1(11Z)); PA(22:5(7Z,10Z,13Z,16Z,19Z)/18:1(12Z)-2OH(9,10)); PA(22:5(7Z,10Z,13Z,16Z,19Z)/18:1(12Z)-O(9S,10R)); PA(22:5(7Z,10Z,13Z,16Z,19Z)/18:1(9Z)); PA(22:5(7Z,10Z,13Z,16Z,19Z)/18:1(9Z)-O(12,13)); PA(22:5(7Z,10Z,13Z,16Z,19Z)/18:2(10E,12Z)+=O(9)); PA(22:5(7Z,10Z,13Z,16Z,19Z)/18:2(9Z,11E)+=O(13)); PA(22:5(7Z,10Z,13Z,16Z,19Z)/18:2(9Z,12Z)); PA(22:5(7Z,10Z,13Z,16Z,19Z)/18:3(10,12,15)-OH(9)); PA(22:5(7Z,10Z,13Z,16Z,19Z)/18:3(6Z,9Z,12Z)); PA(22:5(7Z,10Z,13Z,16Z,19Z)/18:3(9,11,15)-OH(13)); PA(22:5(7Z,10Z,13Z,16Z,19Z)/18:3(9Z,12Z,15Z)); PA(22:5(7Z,10Z,13Z,16Z,19Z)/18:4(6Z,9Z,12Z,15Z)); PA(22:5(7Z,10Z,13Z,16Z,19Z)/20:0); PA(22:5(7Z,10Z,13Z,16Z,19Z)/20:1(11Z)); PA(22:5(7Z,10Z,13Z,16Z,19Z)/20:2(11Z,14Z)); PA(22:5(7Z,10Z,13Z,16Z,19Z)/20:3(5Z,11Z,14Z)-O(8,9)); PA(22:5(7Z,10Z,13Z,16Z,19Z)/20:3(5Z,8Z,11Z)); PA(22:5(7Z,10Z,13Z,16Z,19Z)/20:3(5Z,8Z,11Z)-O(14R,15S)); PA(22:5(7Z,10Z,13Z,16Z,19Z)/20:3(5Z,8Z,14Z)-O(11S,12R)); PA(22:5(7Z,10Z,13Z,16Z,19Z)/20:3(6,8,11)-OH(5)); PA(22:5(7Z,10Z,13Z,16Z,19Z)/20:3(8Z,11Z,14Z)); PA(22:5(7Z,10Z,13Z,16Z,19Z)/20:3(8Z,11Z,14Z)-2OH(5,6)); PA(22:5(7Z,10Z,13Z,16Z,19Z)/20:3(8Z,11Z,14Z)-O(5,6)); PA(22:5(7Z,10Z,13Z,16Z,19Z)/20:4(5E,8Z,12Z,14Z)-OH(11R)); PA(22:5(7Z,10Z,13Z,16Z,19Z)/20:4(5Z,7E,11Z,14Z)-OH(9)); PA(22:5(7Z,10Z,13Z,16Z,19Z)/20:4(5Z,8Z,10E,14Z)-OH(12S)); PA(22:5(7Z,10Z,13Z,16Z,19Z)/20:4(5Z,8Z,11Z,13E)+=O(15)); PA(22:5(7Z,10Z,13Z,16Z,19Z)/20:4(5Z,8Z,11Z,13E)-OH(15S)); PA(22:5(7Z,10Z,13Z,16Z,19Z)/20:4(5Z,8Z,11Z,14Z)); PA(22:5(7Z,10Z,13Z,16Z,19Z)/20:4(5Z,8Z,11Z,14Z)-OH(16R)); PA(22:5(7Z,10Z,13Z,16Z,19Z)/20:4(5Z,8Z,11Z,14Z)-OH(17)); PA(22:5(7Z,10Z,13Z,16Z,19Z)/20:4(5Z,8Z,11Z,14Z)-OH(18R)); PA(22:5(7Z,10Z,13Z,16Z,19Z)/20:4(5Z,8Z,11Z,14Z)-OH(19S)); PA(22:5(7Z,10Z,13Z,16Z,19Z)/20:4(5Z,8Z,11Z,14Z)-OH(20)); PA(22:5(7Z,10Z,13Z,16Z,19Z)/20:4(6E,8Z,11Z,13E)-2OH(5S,15S)); PA(22:5(7Z,10Z,13Z,16Z,19Z)/20:4(6E,8Z,11Z,14Z)+=O(5)); PA(22:5(7Z,10Z,13Z,16Z,19Z)/20:4(6E,8Z,11Z,14Z)-OH(5S)); PA(22:5(7Z,10Z,13Z,16Z,19Z)/20:4(6Z,8E,10E,14Z)-2OH(5S,12R)); PA(22:5(7Z,10Z,13Z,16Z,19Z)/20:4(7E,9E,11Z,13E)-3OH(5S,6R,15S)); PA(22:5(7Z,10Z,13Z,16Z,19Z)/20:4(8Z,11Z,14Z,17Z)); PA(22:5(7Z,10Z,13Z,16Z,19Z)/20:4(8Z,11Z,14Z,17Z)-2OH(5S,6R)); PA(22:5(7Z,10Z,13Z,16Z,19Z)/20:5(5Z,8Z,10E,14Z,17Z)-OH(12)); PA(22:5(7Z,10Z,13Z,16Z,19Z)/20:5(5Z,8Z,11Z,14Z,16E)-OH(18)); PA(22:5(7Z,10Z,13Z,16Z,19Z)/20:5(5Z,8Z,11Z,14Z,16E)-OH(18R)); PA(22:5(7Z,10Z,13Z,16Z,19Z)/20:5(5Z,8Z,11Z,14Z,17Z)); PA(22:5(7Z,10Z,13Z,16Z,19Z)/20:5(6E,8Z,11Z,14Z,17Z)-OH(5)); PA(22:5(7Z,10Z,13Z,16Z,19Z)/20:5(7Z,9Z,11E,13E,17Z)-3OH(5,6,15)); PA(22:5(7Z,10Z,13Z,16Z,19Z)/22:0); PA(22:5(7Z,10Z,13Z,16Z,19Z)/22:1(13Z)); PA(22:5(7Z,10Z,13Z,16Z,19Z)/22:2(13Z,16Z)); PA(22:5(7Z,10Z,13Z,16Z,19Z)/22:4(7Z,10Z,13Z,16Z)); PA(22:5(7Z,10Z,13Z,16Z,19Z)/22:5(4Z,7Z,10Z,13Z,16Z)); PA(22:5(7Z,10Z,13Z,16Z,19Z)/22:5(4Z,7Z,10Z,13Z,19Z)-O(16,17)); PA(22:5(7Z,10Z,13Z,16Z,19Z)/22:5(7Z,10Z,13Z,16Z,19Z)); PA(22:5(7Z,10Z,13Z,16Z,19Z)/22:6(4Z,7Z,10Z,12E,16Z,19Z)-OH(14)); PA(22:5(7Z,10Z,13Z,16Z,19Z)/22:6(4Z,7Z,10Z,13E,15E,19Z)-OH(17)); PA(22:5(7Z,10Z,13Z,16Z,19Z)/22:6(4Z,7Z,10Z,13Z,16Z,19Z)); PA(22:5(7Z,10Z,13Z,16Z,19Z)/22:6(4Z,7Z,11E,13Z,15E,19Z)-2OH(10S,17)); PA(22:5(7Z,10Z,13Z,16Z,19Z)/22:6(4Z,8Z,10Z,13Z,16Z,19Z)-OH(7)); PA(22:5(7Z,10Z,13Z,16Z,19Z)/22:6(5Z,7Z,10Z,13Z,16Z,19Z)-OH(4)); PA(22:5(7Z,10Z,13Z,16Z,19Z)/22:6(5Z,8E,10Z,13Z,15E,19Z)-2OH(7S, 17S)); PA(22:5(7Z,10Z,13Z,16Z,19Z)/24:0); PA(22:5(7Z,10Z,13Z,16Z,19Z)/24:1(15Z)); PA(22:5(7Z,10Z,13Z,16Z,19Z)/5-iso PGF2VI); PA(22:5(7Z,10Z,13Z,16Z,19Z)/6 keto-PGF1alpha); PA(22:5(7Z,10Z,13Z,16Z,19Z)/LTE4); PA(22:5(7Z,10Z,13Z,16Z,19Z)/PGD1); PA(22:5(7Z,10Z,13Z,16Z,19Z)/PGD2); PA(22:5(7Z,10Z,13Z,16Z,19Z)/PGE1); PA(22:5(7Z,10Z,13Z,16Z,19Z)/PGE2); PA(22:5(7Z,10Z,13Z,16Z,19Z)/PGF1alpha); PA(22:5(7Z,10Z,13Z,16Z,19Z)/PGF2alpha); PA(22:5(7Z,10Z,13Z,16Z,19Z)/PGJ2); PA(22:5(7Z,10Z,13Z,16Z,19Z)/TXB2); PA(22:6(4Z,7Z,10Z,12E,16Z,19Z)-OH(14)/10:0); PA(22:6(4Z,7Z,10Z,12E,16Z,19Z)-OH(14)/12:0); PA(22:6(4Z,7Z,10Z,12E,16Z,19Z)-OH(14)/13:0); PA(22:6(4Z,7Z,10Z,12E,16Z,19Z)-OH(14)/14:0); PA(22:6(4Z,7Z,10Z,12E,16Z,19Z)-OH(14)/14:1(9Z)); PA(22:6(4Z,7Z,10Z,12E,16Z,19Z)-OH(14)/15:0); PA(22:6(4Z,7Z,10Z,12E,16Z,19Z)-OH(14)/16:0); PA(22:6(4Z,7Z,10Z,12E,16Z,19Z)-OH(14)/16:1(9Z)); PA(22:6(4Z,7Z,10Z,12E,16Z,19Z)-OH(14)/17:0); PA(22:6(4Z,7Z,10Z,12E,16Z,19Z)-OH(14)/18:0); PA(22:6(4Z,7Z,10Z,12E,16Z,19Z)-OH(14)/18:1(11Z)); PA(22:6(4Z,7Z,10Z,12E,16Z,19Z)-OH(14)/18:1(9Z)); PA(22:6(4Z,7Z,10Z,12E,16Z,19Z)-OH(14)/18:2(9Z,11Z)); PA(22:6(4Z,7Z,10Z,12E,16Z,19Z)-OH(14)/18:2(9Z,12Z)); PA(22:6(4Z,7Z,10Z,12E,16Z,19Z)-OH(14)/18:3(6Z,9Z,12Z)); PA(22:6(4Z,7Z,10Z,12E,16Z,19Z)-OH(14)/18:3(9Z,12Z,15Z)); PA(22:6(4Z,7Z,10Z,12E,16Z,19Z)-OH(14)/18:4(6Z,9Z,12Z,15Z)); PA(22:6(4Z,7Z,10Z,12E,16Z,19Z)-OH(14)/19:0); PA(22:6(4Z,7Z,10Z,12E,16Z,19Z)-OH(14)/19:2(10Z,13Z)); PA(22:6(4Z,7Z,10Z,12E,16Z,19Z)-OH(14)/20:0); PA(22:6(4Z,7Z,10Z,12E,16Z,19Z)-OH(14)/20:1(11Z)); PA(22:6(4Z,7Z,10Z,12E,16Z,19Z)-OH(14)/20:3(5Z,8Z,11Z)); PA(22:6(4Z,7Z,10Z,12E,16Z,19Z)-OH(14)/20:3(8Z,11Z,14Z)); PA(22:6(4Z,7Z,10Z,12E,16Z,19Z)-OH(14)/20:4(5Z,8Z,11Z,14Z)); PA(22:6(4Z,7Z,10Z,12E,16Z,19Z)-OH(14)/20:4(8Z,11Z,14Z,17Z)); PA(22:6(4Z,7Z,10Z,12E,16Z,19Z)-OH(14)/20:5(5Z,8Z,11Z,14Z,17Z)); PA(22:6(4Z,7Z,10Z,12E,16Z,19Z)-OH(14)/21:0); PA(22:6(4Z,7Z,10Z,12E,16Z,19Z)-OH(14)/22:0); PA(22:6(4Z,7Z,10Z,12E,16Z,19Z)-OH(14)/22:1(13Z)); PA(22:6(4Z,7Z,10Z,12E,16Z,19Z)-OH(14)/22:2(13Z,16Z)); PA(22:6(4Z,7Z,10Z,12E,16Z,19Z)-OH(14)/22:4(7Z,10Z,13Z,16Z)); PA(22:6(4Z,7Z,10Z,12E,16Z,19Z)-OH(14)/22:5(4Z,7Z,10Z,13Z,16Z)); PA(22:6(4Z,7Z,10Z,12E,16Z,19Z)-OH(14)/22:5(7Z,10Z,13Z,16Z,19Z)); PA(22:6(4Z,7Z,10Z,12E,16Z,19Z)-OH(14)/22:6(4Z,7Z,10Z,13Z,16Z,19Z)); PA(22:6(4Z,7Z,10Z,12E,16Z,19Z)-OH(14)/24:0); PA(22:6(4Z,7Z,10Z,12E,16Z,19Z)-OH(14)/24:1(15Z)); PA(22:6(4Z,7Z,10Z,12E,16Z,19Z)-OH(14)/2:0); PA(22:6(4Z,7Z,10Z,12E,16Z,19Z)-OH(14)/8:0); PA(22:6(4Z,7Z,10Z,12E,16Z,19Z)-OH(14)/a-13:0); PA(22:6(4Z,7Z,10Z,12E,16Z,19Z)-OH(14)/a-15:0); PA(22:6(4Z,7Z,10Z,12E,16Z,19Z)-OH(14)/a-17:0); PA(22:6(4Z,7Z,10Z,12E,16Z,19Z)-OH(14)/a-21:0); PA(22:6(4Z,7Z,10Z,12E,16Z,19Z)-OH(14)/a-25:0); PA(22:6(4Z,7Z,10Z,12E,16Z,19Z)-OH(14)/i-12:0); PA(22:6(4Z,7Z,10Z,12E,16Z,19Z)-OH(14)/i-13:0); PA(22:6(4Z,7Z,10Z,12E,16Z,19Z)-OH(14)/i-14:0); PA(22:6(4Z,7Z,10Z,12E,16Z,19Z)-OH(14)/i-15:0); PA(22:6(4Z,7Z,10Z,12E,16Z,19Z)-OH(14)/i-16:0); PA(22:6(4Z,7Z,10Z,12E,16Z,19Z)-OH(14)/i-17:0); PA(22:6(4Z,7Z,10Z,12E,16Z,19Z)-OH(14)/i-18:0); PA(22:6(4Z,7Z,10Z,12E,16Z,19Z)-OH(14)/i-19:0); PA(22:6(4Z,7Z,10Z,12E,16Z,19Z)-OH(14)/i-20:0); PA(22:6(4Z,7Z,10Z,12E,16Z,19Z)-OH(14)/i-21:0); PA(22:6(4Z,7Z,10Z,12E,16Z,19Z)-OH(14)/i-22:0); PA(22:6(4Z,7Z,10Z,12E,16Z,19Z)-OH(14)/i-24:0); PA(22:6(4Z,7Z,10Z,12E,16Z,19Z)-OH(14)/P-16:0); PA(22:6(4Z,7Z,10Z,13E,15E,19Z)-OH(17)/10:0); PA(22:6(4Z,7Z,10Z,13E,15E,19Z)-OH(17)/12:0); PA(22:6(4Z,7Z,10Z,13E,15E,19Z)-OH(17)/13:0); PA(22:6(4Z,7Z,10Z,13E,15E,19Z)-OH(17)/14:0); PA(22:6(4Z,7Z,10Z,13E,15E,19Z)-OH(17)/14:1(9Z)); PA(22:6(4Z,7Z,10Z,13E,15E,19Z)-OH(17)/15:0); PA(22:6(4Z,7Z,10Z,13E,15E,19Z)-OH(17)/16:0); PA(22:6(4Z,7Z,10Z,13E,15E,19Z)-OH(17)/16:1(9Z)); PA(22:6(4Z,7Z,10Z,13E,15E,19Z)-OH(17)/17:0); PA(22:6(4Z,7Z,10Z,13E,15E,19Z)-OH(17)/18:0); PA(22:6(4Z,7Z,10Z,13E,15E,19Z)-OH(17)/18:1(11Z)); PA(22:6(4Z,7Z,10Z,13E,15E,19Z)-OH(17)/18:1(9Z)); PA(22:6(4Z,7Z,10Z,13E,15E,19Z)-OH(17)/18:2(9Z,11Z)); PA(22:6(4Z,7Z,10Z,13E,15E,19Z)-OH(17)/18:2(9Z,12Z)); PA(22:6(4Z,7Z,10Z,13E,15E,19Z)-OH(17)/18:3(6Z,9Z,12Z)); PA(22:6(4Z,7Z,10Z,13E,15E,19Z)-OH(17)/18:3(9Z,12Z,15Z)); PA(22:6(4Z,7Z,10Z,13E,15E,19Z)-OH(17)/18:4(6Z,9Z,12Z,15Z)); PA(22:6(4Z,7Z,10Z,13E,15E,19Z)-OH(17)/19:0); PA(22:6(4Z,7Z,10Z,13E,15E,19Z)-OH(17)/19:2(10Z,13Z)); PA(22:6(4Z,7Z,10Z,13E,15E,19Z)-OH(17)/20:0); PA(22:6(4Z,7Z,10Z,13E,15E,19Z)-OH(17)/20:1(11Z)); PA(22:6(4Z,7Z,10Z,13E,15E,19Z)-OH(17)/20:2(11Z,14Z)); PA(22:6(4Z,7Z,10Z,13E,15E,19Z)-OH(17)/20:3(5Z,8Z,11Z)); PA(22:6(4Z,7Z,10Z,13E,15E,19Z)-OH(17)/20:3(8Z,11Z,14Z)); PA(22:6(4Z,7Z,10Z,13E,15E,19Z)-OH(17)/20:4(5Z,8Z,11Z,14Z)); PA(22:6(4Z,7Z,10Z,13E,15E,19Z)-OH(17)/20:4(8Z,11Z,14Z,17Z)); PA(22:6(4Z,7Z,10Z,13E,15E,19Z)-OH(17)/20:5(5Z,8Z,11Z,14Z,17Z)); PA(22:6(4Z,7Z,10Z,13E,15E,19Z)-OH(17)/21:0); PA(22:6(4Z,7Z,10Z,13E,15E,19Z)-OH(17)/22:0); PA(22:6(4Z,7Z,10Z,13E,15E,19Z)-OH(17)/22:1(13Z))